One subsystem of Mycoplasma pulmonis UAB CTIP SEED model (ModelSEED/ProjectNotebooks), a genome-scale metabolic model of Mycoplasmopsis pulmonis UAB CTIP: 3 reactions and 3 genes.

reaction | equation | compartment | EC | gene rule | PMID
ATP:pantothenate 4'-phosphotransferase | ATP + PAN ⇌ ADP + 4-phosphopantothenate | cytosol | 2.7.1.33 | peg.473 | -
ATP:pantetheine-4'-phosphate adenylyltransferase | ATP + Phosphopantetheine ⇌ PPi + Dephospho-CoA | cytosol | 2.7.7.3 | peg.97 | -
ATP:dephospho-CoA 3'-phosphotransferase | ATP + Dephospho-CoA → ADP + CoA | cytosol | 2.7.1.24 | peg.721 | -

Genes: peg.721, peg.473, peg.97

Subsystem: Coenzyme A Biosynthesis